Path2Models BMID000000141532: Fatty acid biosynthesis
Organism: Coxiella burnetii (strain Dugway 5J108-111)
30 reactions and 17 genes.
The model assigns no subsystems; reactions are grouped by the KEGG pathway of their KEGG reaction, so a group may be only a fragment of its pathway. Arrows are two-way because the pipeline did not curate directions.

reaction | equation | compartment | EC | gene rule | PMID
R07764 | H2O + (2E)-Octadecenoyl-[acp] <-> 3-Hydroxyoctadecanoyl-[acp] | intracellular | 4.2.1.134 | CBUD_0156 or CBUD_0626 | -
R07763 | H(+) + 3-Oxostearoyl-[acp] + NADPH <-> 3-Hydroxyoctadecanoyl-[acp] + NADP(+) | intracellular | 1.1.1.100 | CBUD_0470 or CBUD_0716 or CBUD_1581 | -
(3R)-3-Hydroxypalmitoyl-[acyl-carrier-protein]:NADP+ oxidoreductase | H(+) + 3-oxopalmitoyl-[acyl-carrier protein] + NADPH <-> (3R)-3-Hydroxypalmitoyl-[acyl-carrier protein] + NADP(+) | intracellular | 1.1.1.100, 2.3.1.85, 2.3.1.86 | CBUD_0470 or CBUD_0716 or CBUD_1581 | -
(3R)-3-Hydroxypalmitoyl-[acyl-carrier-protein] hydro-lyase | H2O + trans-Hexadec-2-enoyl-[acp] <-> (3R)-3-Hydroxypalmitoyl-[acyl-carrier protein] | intracellular | 2.3.1.85, 2.3.1.86, 4.2.1.59, 4.2.1.61 | CBUD_0156 or CBUD_0157 or CBUD_0626 | -
(3R)-3-Hydroxytetradecanoyl-[acyl-carrier-protein]:NADP+ oxidoreductase | H(+) + 3-Oxotetradecanoyl-[acp] + NADPH <-> (3R)-3-Hydroxytetradecanoyl-[acyl-carrier protein] + NADP(+) | intracellular | 1.1.1.100, 2.3.1.85, 2.3.1.86 | CBUD_0470 or CBUD_0716 or CBUD_1581 | -
(3R)-3-Hydroxypalmitoyl-[acyl-carrier-protein] hydro-lyase | H2O + trans-Tetradec-2-enoyl-[acp] <-> (3R)-3-Hydroxytetradecanoyl-[acyl-carrier protein] | intracellular | 2.3.1.85, 2.3.1.86, 4.2.1.59, 4.2.1.61 | CBUD_0156 or CBUD_0157 or CBUD_0626 | -
(3R)-3-Hydroxydodecanoyl-[acyl-carrier-protein]:NADP+ oxidoreductase | H(+) + 3-Oxododecanoyl-[acp] + NADPH <-> (R)-3-Hydroxydodecanoyl-[acp] + NADP(+) | intracellular | 1.1.1.100, 2.3.1.85, 2.3.1.86 | CBUD_0470 or CBUD_0716 or CBUD_1581 | -
(3R)-3-Hydroxybutanoyl-[acyl-carrier-protein] hydro-lyase | H2O + trans-Dodec-2-enoyl-[acp] <-> (R)-3-Hydroxydodecanoyl-[acp] | intracellular | 2.3.1.85, 2.3.1.86, 4.2.1.58, 4.2.1.59, 4.2.1.60, 4.2.1.61 | CBUD_0156 or CBUD_0157 or CBUD_0626 | -
(3R)-3-Hydroxydecanoyl-[acyl-carrier-protein]:NADP+ oxidoreductase | H(+) + 3-Oxodecanoyl-[acp] + NADPH <-> (3R)-3-Hydroxydecanoyl-[acyl-carrier protein] + NADP(+) | intracellular | 1.1.1.100, 2.3.1.85, 2.3.1.86 | CBUD_0470 or CBUD_0716 or CBUD_1581 | -
(3R)-3-Hydroxybutanoyl-[acyl-carrier-protein] hydro-lyase | H2O + trans-Dec-2-enoyl-[acp] <-> (3R)-3-Hydroxydecanoyl-[acyl-carrier protein] | intracellular | 2.3.1.85, 2.3.1.86, 4.2.1.58, 4.2.1.59, 4.2.1.60, 4.2.1.61 | CBUD_0156 or CBUD_0157 or CBUD_0626 | -
(3R)-3-Hydroxyoctanoyl-[acyl-carrier-protein]:NADP+ oxidoreductase | H(+) + 3-Oxooctanoyl-[acp] + NADPH <-> (3R)-3-Hydroxyoctanoyl-[acyl-carrier protein] + NADP(+) | intracellular | 1.1.1.100, 2.3.1.85, 2.3.1.86 | CBUD_0470 or CBUD_0716 or CBUD_1581 | -
(3R)-3-Hydroxybutanoyl-[acyl-carrier-protein] hydro-lyase | H2O + trans-Oct-2-enoyl-[acp] <-> (3R)-3-Hydroxyoctanoyl-[acyl-carrier protein] | intracellular | 2.3.1.85, 2.3.1.86, 4.2.1.58, 4.2.1.59, 4.2.1.61 | CBUD_0156 or CBUD_0157 or CBUD_0626 | -
(3R)-3-Hydroxyhexanoyl-[acyl-carrier-protein]:NADP+ oxidoreductase | H(+) + 3-Oxohexanoyl-[acp] + NADPH <-> (R)-3-Hydroxyhexanoyl-[acp] + NADP(+) | intracellular | 1.1.1.100, 2.3.1.85, 2.3.1.86 | CBUD_0470 or CBUD_0716 or CBUD_1581 | -
(3R)-3-Hydroxybutanoyl-[acyl-carrier-protein] hydro-lyase | H2O + trans-Hex-2-enoyl-[acp] <-> (R)-3-Hydroxyhexanoyl-[acp] | intracellular | 2.3.1.85, 2.3.1.86, 4.2.1.58, 4.2.1.59 | CBUD_0156 or CBUD_0157 or CBUD_0626 | -
(3R)-3-Hydroxybutanoyl-[acyl-carrier protein]:NADP+ oxidoreductase | H(+) + acetoacetyl-[acyl-carrier protein] + NADPH <-> NADP(+) + (3R)-3-Hydroxybutanoyl-[acyl-carrier protein] | intracellular | 1.1.1.100, 2.3.1.85, 2.3.1.86 | CBUD_0470 or CBUD_0716 or CBUD_1581 | -
(3R)-3-Hydroxybutanoyl-[acyl-carrier-protein] hydro-lyase | H2O + But-2-enoyl-[acyl-carrier protein] <-> (3R)-3-Hydroxybutanoyl-[acyl-carrier protein] | intracellular | 4.2.1.58, 4.2.1.59 | CBUD_0156 or CBUD_0157 or CBUD_0626 | -
acetyl-CoA:[acyl-carrier-protein] S-acetyltransferase | CoA + acetyl-[acyl-carrier protein] <-> acetyl-CoA(4-) + holo-[acyl-carrier protein] | intracellular | 2.3.1.179, 2.3.1.180, 2.3.1.38, 2.3.1.41, 2.3.1.85, 2.3.1.86 | CBUD_0158 or CBUD_1583 | -
R07762 | CO(2) + 3-Oxostearoyl-[acp] + holo-[acyl-carrier protein] <-> carboxyacetyl-[acyl-carrier protein] + palmitoyl-[acyl-carrier protein] | intracellular | 2.3.1.179, 2.3.1.199, 2.3.1.41 | CBUD_1579 | -
Acyl-[acyl-carrier-protein]:malonyl-[acyl-carrier-protein] C-acyltransferase (decarboxylating) | acetyl-[acyl-carrier protein] + carboxyacetyl-[acyl-carrier protein] <-> acetoacetyl-[acyl-carrier protein] + CO(2) + holo-[acyl-carrier protein] | intracellular | 2.3.1.179, 2.3.1.180, 2.3.1.41, 2.3.1.85, 2.3.1.86 | CBUD_0158 or CBUD_1583 or CBUD_1579 | -
Tetradecanoyl-[acyl-carrier protein]:malonyl-[acyl-carrier-protein] C-acyltransferase (decarboxylating) | CO(2) + 3-oxopalmitoyl-[acyl-carrier protein] + holo-[acyl-carrier protein] <-> carboxyacetyl-[acyl-carrier protein] + myristoyl-[acyl-carrier protein] | intracellular | 2.3.1.179, 2.3.1.180, 2.3.1.41, 2.3.1.85, 2.3.1.86 | CBUD_1579 | -
dodecanoyl-[acyl-carrier-protein]:malonyl-[acyl-carrier-protein] C-acyltransferase (decarboxylating) | CO(2) + 3-Oxotetradecanoyl-[acp] + holo-[acyl-carrier protein] <-> carboxyacetyl-[acyl-carrier protein] + a dodecanoyl-[acp] | intracellular | 2.3.1.179, 2.3.1.180, 2.3.1.41, 2.3.1.85, 2.3.1.86 | CBUD_1579 | -
Dodecanoyl-[acyl-carrier-protein] hydrolase | H2O + a dodecanoyl-[acp] <-> H(+) + laurate + holo-[acyl-carrier protein] | intracellular | 3.1.2.14, 3.1.2.21 | - | -
Decanoyl-[acyl-carrier protein]:malonyl-[acyl-carrier-protein] C-acyltransferase (decarboxylating) | CO(2) + 3-Oxododecanoyl-[acp] + holo-[acyl-carrier protein] <-> decanoyl-[acyl-carrier protein] + carboxyacetyl-[acyl-carrier protein] | intracellular | 2.3.1.179, 2.3.1.180, 2.3.1.41, 2.3.1.85, 2.3.1.86 | CBUD_1579 | -
Octanoyl-[acyl-carrier protein]:malonyl-[acyl-carrier-protein] C-acyltransferase (decarboxylating) | CO(2) + 3-Oxodecanoyl-[acp] + holo-[acyl-carrier protein] <-> carboxyacetyl-[acyl-carrier protein] + octanoyl-[acyl-carrier protein] | intracellular | 2.3.1.179, 2.3.1.180, 2.3.1.41, 2.3.1.85, 2.3.1.86 | CBUD_1579 | -
hexanoyl-[acyl-carrier protein]:malonyl-[acyl-carrier-protein] C-acyltransferase (decarboxylating) | CO(2) + 3-Oxooctanoyl-[acp] + holo-[acyl-carrier protein] <-> carboxyacetyl-[acyl-carrier protein] + Hexanoyl-[acp] | intracellular | 2.3.1.179, 2.3.1.180, 2.3.1.41, 2.3.1.85, 2.3.1.86 | CBUD_1579 | -
butyryl-[acyl-carrier protein]:malonyl-[acyl-carrier-protein] C-acyltransferase (decarboxylating) | CO(2) + 3-Oxohexanoyl-[acp] + holo-[acyl-carrier protein] <-> carboxyacetyl-[acyl-carrier protein] + Butyryl-[acp] | intracellular | 2.3.1.179, 2.3.1.180, 2.3.1.41, 2.3.1.85, 2.3.1.86 | CBUD_1579 | -
Malonyl-CoA:[acyl-carrier-protein] S-malonyltransferase | CoA + carboxyacetyl-[acyl-carrier protein] <-> malonyl-CoA(5-) + holo-[acyl-carrier protein] | intracellular | 2.3.1.0, 2.3.1.39, 2.3.1.85, 2.3.1.86 | CBUD_1582 | -
Acetyl-CoA:carbon-dioxide ligase (ADP-forming) | H(+) + malonyl-CoA(5-) + ADP + phosphate <-> acetyl-CoA(4-) + ATP + bicarbonate | intracellular | 6.4.1.2 | CBUD_0276 or CBUD_0277 or CBUD_0474 or CBUD_0957 | -
Acyl-[acyl-carrier-protein],hydrogen-donor:oxygen oxidoreductase | Oleoyl-[acyl-carrier protein] + 2 H2O + an oxidized electron acceptor <-> Octadecanoyl-[acyl-carrier protein] + AH2 + dioxygen | intracellular | 1.14.19.2 | CBUD_1153 | -
Palmitate:CoA ligase (AMP-forming) | diphosphate(3-) + AMP + palmitoyl-CoA <-> palmitate + CoA + ATP | intracellular | 6.2.1.12, 6.2.1.3 | MetaCyc_GJTP_209_MONOMER or MetaCyc_GJTP_1850_MONOMER | -